A KEGG organism pathway
Organism: Corynebacterium glutamicum R (Prokaryotes > Bacteria > Actinomycetota > Corynebacterium)
The steps and any description are KEGG's general ones. This genome's genes are matched to them by orthology.

Genes:
* cgR_0969: hypothetical protein [K03657; EC 5.6.2.4]
* cgR_0888: hypothetical protein [K03657; EC 5.6.2.4]
* cgR_0885: hypothetical protein [K03657; EC 5.6.2.4]
* cgR_1108: hypothetical protein [K03601; EC 3.1.11.6]
* cgR_1107: hypothetical protein [K03602; EC 3.1.11.6]
* cgR_1906: hypothetical protein [K03111]
* cgR_2358: hypothetical protein [K03111]
* cgR_2870: hypothetical protein [K03111]
* cgR_p0001: hypothetical protein [K03111]
* cgR_2013: hypothetical protein [K02337; EC 2.7.7.7]
* cgR_0003: hypothetical protein [K02338; EC 2.7.7.7]
* cgR_0314: hypothetical protein [K02343; EC 2.7.7.7]
* cgR_2229: hypothetical protein [K02340; EC 2.7.7.7]
* cgR_0398: hypothetical protein [K02341; EC 2.7.7.7]
* cgR_0322: hypothetical protein [K02342; EC 2.7.7.7]
* cgR_1367: hypothetical protein [K02342; EC 2.7.7.7]
* cgR_2000: hypothetical protein [K02342; EC 2.7.7.7]
* cgR_1320: hypothetical protein [K02342; EC 2.7.7.7]
* cgR_1321: hypothetical protein [K01972; EC 6.5.1.2]

This pathway is Mismatch repair - Corynebacterium glutamicum R.
KEGG pathway cgt03430
Class: Genetic Information Processing > Replication and repair
